# Biosynthesis of nucleotide sugars - Variovorax paradoxus S110
KEGG pathway vap01250
Organism: Variovorax paradoxus S110 (Prokaryotes > Bacteria > Betaproteobacteria > Variovorax)
The steps and any description are KEGG's general ones. This genome's genes are matched to them by orthology.
Class: Pathway map

UDP-MurNAc biosynthesis, Fru-6P => UDP-MurNAc (module M00995, complete in this genome):
1. D-Fructose 6-phosphate => D-Glucosamine 6-phosphate. L-Glutamine + D-Fructose 6-phosphate <=> L-Glutamate + D-Glucosamine 6-phosphate (R00768, EC 2.6.1.16). Catalysed by glutamine---fructose-6-phosphate transaminase (isomerizing): Vapar_1001.
2. D-Glucosamine 6-phosphate => alpha-D-Glucosamine 1-phosphate. alpha-D-Glucosamine 1-phosphate <=> D-Glucosamine 6-phosphate (R02060, EC 5.4.2.10). Catalysed by phosphoglucosamine mutase: Vapar_2626.
3. alpha-D-Glucosamine 1-phosphate => N-Acetyl-alpha-D-glucosamine 1-phosphate. Acetyl-CoA + alpha-D-Glucosamine 1-phosphate <=> CoA + N-Acetyl-alpha-D-glucosamine 1-phosphate (R05332, EC 2.3.1.157). Catalysed by bifunctional UDP-N-acetylglucosamine pyrophosphorylase / glucosamine-1-phosphate N-acetyltransferase: Vapar_0999, transferase (Vapar_4080).
4. N-Acetyl-alpha-D-glucosamine 1-phosphate => UDP-N-acetyl-alpha-D-glucosamine. UTP + N-Acetyl-alpha-D-glucosamine 1-phosphate <=> Diphosphate + UDP-N-acetyl-alpha-D-glucosamine (R00416, EC 2.7.7.23). Catalysed by bifunctional UDP-N-acetylglucosamine pyrophosphorylase / glucosamine-1-phosphate N-acetyltransferase: Vapar_0999, transferase.
5. UDP-N-acetyl-alpha-D-glucosamine => UDP-N-acetyl-3-(1-carboxyvinyl)-D-glucosamine. Phosphoenolpyruvate + UDP-N-acetyl-alpha-D-glucosamine <=> UDP-N-acetyl-3-(1-carboxyvinyl)-D-glucosamine + Orthophosphate (R00660, EC 2.5.1.7). Catalysed by UDP-N-acetylglucosamine 1-carboxyvinyltransferase: Vapar_1163, Vapar_3230.
6. UDP-N-acetyl-3-(1-carboxyvinyl)-D-glucosamine => UDP-N-acetylmuramate. UDP-N-acetylmuramate + NAD+ <=> UDP-N-acetyl-3-(1-carboxyvinyl)-D-glucosamine + NADH + H+ (R03191, EC 1.3.1.98). Catalysed by UDP-N-acetylmuramate dehydrogenase: Vapar_3768. Alternatively: UDP-N-acetylmuramate + NADP+ <=> UDP-N-acetyl-3-(1-carboxyvinyl)-D-glucosamine + NADPH + H+ (R03192, EC 1.3.1.98). Catalysed by UDP-N-acetylmuramate dehydrogenase: Vapar_3768.

CMP-KDO biosynthesis, ribulose-5P => CMP-KDO (module M00063, complete in this genome):
1. D-Ribulose 5-phosphate => D-Arabinose 5-phosphate. D-Arabinose 5-phosphate <=> D-Ribulose 5-phosphate (R01530, EC 5.3.1.13). Catalysed by arabinose-5-phosphate isomerase: Vapar_5294.
2. D-Arabinose 5-phosphate => 3-Deoxy-D-manno-octulosonate 8-phosphate. 3-Deoxy-D-manno-octulosonate 8-phosphate + Orthophosphate <=> Phosphoenolpyruvate + D-Arabinose 5-phosphate + H2O (R03254, EC 2.5.1.55). Catalysed by 2-dehydro-3-deoxyphosphooctonate aldolase (KDO 8-P synthase): Vapar_3444.
3. 3-Deoxy-D-manno-octulosonate 8-phosphate => 3-Deoxy-D-manno-octulosonate. 3-Deoxy-D-manno-octulosonate 8-phosphate + H2O <=> 3-Deoxy-D-manno-octulosonate + Orthophosphate (R03350, EC 3.1.3.45). Catalysed by 3-deoxy-D-manno-octulosonate 8-phosphate phosphatase (KDO 8-P phosphatase): Vapar_5293.
4. 3-Deoxy-D-manno-octulosonate => CMP-3-deoxy-D-manno-octulosonate. CTP + 3-Deoxy-D-manno-octulosonate <=> Diphosphate + CMP-3-deoxy-D-manno-octulosonate (R03351, EC 2.7.7.38). Catalysed by 3-deoxy-manno-octulosonate cytidylyltransferase (CMP-KDO synthetase): Vapar_2639.

dTDP-L-Rha biosynthesis, Glc-1P => dTDP-L-Rha (module M00793, complete in this genome):
1. D-Glucose 1-phosphate => dTDP-glucose. dTTP + D-Glucose 1-phosphate <=> Diphosphate + dTDP-glucose (R02328, EC 2.7.7.24). Catalysed by glucose-1-phosphate thymidylyltransferase: Vapar_0754.
2. dTDP-glucose => dTDP-4-oxo-6-deoxy-D-glucose. dTDP-glucose <=> dTDP-4-oxo-6-deoxy-D-glucose + H2O (R06513, EC 4.2.1.46). Catalysed by dTDP-glucose 4,6-dehydratase: Vapar_0752.
3. dTDP-4-oxo-6-deoxy-D-glucose <=> dTDP-4-dehydro-beta-L-rhamnose (R06514, EC 5.1.3.13). Catalysed by dTDP-4-dehydrorhamnose 3,5-epimerase: Vapar_0755.
4. dTDP-4-dehydro-beta-L-rhamnose => dTDP-L-rhamnose. dTDP-L-rhamnose + NADP+ <=> dTDP-4-dehydro-beta-L-rhamnose + NADPH + H+ (R02777, EC 1.1.1.133). Catalysed by dTDP-4-dehydrorhamnose reductase: Vapar_0753.

UDP-MurNAc biosynthesis, anhMurNAc => UDP-MurNAc (module M00996, complete in this genome):
1. 1,6-Anhydro-N-acetyl-beta-muramate => N-Acetylmuramic acid 6-phosphate. ATP + 1,6-Anhydro-N-acetyl-beta-muramate + H2O <=> ADP + N-Acetylmuramic acid 6-phosphate (R12755, EC 2.7.1.170). Catalysed by anhydro-N-acetylmuramic acid kinase: Vapar_4674.
2. N-Acetylmuramic acid 6-phosphate => N-Acetylmuramate. N-Acetylmuramic acid 6-phosphate + H2O <=> N-Acetylmuramate + Orthophosphate (R11785, EC 3.1.3.105). Catalysed by N-acetyl-D-muramate 6-phosphate phosphatase: Vapar_1623.
3. N-Acetylmuramate => N-Acetylmuramic acid alpha-1-phosphate. N-Acetylmuramate + ATP <=> N-Acetylmuramic acid alpha-1-phosphate + ADP (R11024, EC 2.7.1.221). Catalysed by N-acetylmuramate 1-kinase: Vapar_5276.
4. N-Acetylmuramic acid alpha-1-phosphate => UDP-N-acetylmuramate. N-Acetylmuramic acid alpha-1-phosphate + UTP <=> UDP-N-acetylmuramate + Diphosphate (R11025, EC 2.7.7.99). Catalysed by N-acetyl-alpha-D-muramate 1-phosphate uridylyltransferase: Vapar_5261.

UDP-Glc biosynthesis, Glc => UDP-Glc (module M00549, complete in this genome):
1. alpha-D-Glucose => alpha-D-Glucose 6-phosphate. ATP + alpha-D-Glucose <=> ADP + alpha-D-Glucose 6-phosphate (R01786, EC 2.7.1.2). Catalysed by glucokinase: Vapar_0982.
2. alpha-D-Glucose 6-phosphate => D-Glucose 1-phosphate. D-Glucose 1-phosphate <=> alpha-D-Glucose 6-phosphate (R00959, EC 5.4.2.2). Catalysed by phosphoglucomutase: Vapar_2943.
3. D-Glucose 1-phosphate => UDP-glucose. UTP + D-Glucose 1-phosphate <=> Diphosphate + UDP-glucose (R00289, EC 2.7.7.9). Catalysed by UTP--glucose-1-phosphate uridylyltransferase: Vapar_1299.

GDP-Man biosynthesis, Fru-6P => GDP-Man (module M01000, complete in this genome):
1. D-Fructose 6-phosphate <=> D-Mannose 6-phosphate. D-Mannose 6-phosphate <=> D-Fructose 6-phosphate (R00772, EC 5.3.1.8). Catalysed by mannose-1-phosphate guanylyltransferase / mannose-6-phosphate isomerase: Vapar_0766, Vapar_3200.
2. D-Mannose 6-phosphate <=> D-Mannose 1-phosphate (R01818, EC 5.4.2.8). Catalysed by phosphomannomutase: Vapar_3725.
3. D-Mannose 1-phosphate => GDP-mannose. GTP + D-Mannose 1-phosphate <=> Diphosphate + GDP-mannose (R00885, EC 2.7.7.13). Catalysed by mannose-1-phosphate guanylyltransferase / mannose-6-phosphate isomerase: Vapar_0766, Vapar_3200.

GDP-6-deoxy-Tal biosynthesis, GDP-Man => GDP-6-deoxy-Tal (module M01019, complete in this genome):
1. GDP-mannose => GDP-4-dehydro-6-deoxy-D-mannose. GDP-mannose <=> GDP-4-dehydro-6-deoxy-D-mannose + H2O (R00888, EC 4.2.1.47). Catalysed by GDPmannose 4,6-dehydratase: Vapar_0757.
2. GDP-4-dehydro-6-deoxy-D-mannose => GDP-6-deoxy-D-talose. GDP-6-deoxy-D-talose + NAD+ <=> GDP-4-dehydro-6-deoxy-D-mannose + NADH + H+ (R03396, EC 1.1.1.135). Catalysed by GDP-6-deoxy-D-talose 4-dehydrogenase: Vapar_0756. Alternatively: GDP-6-deoxy-D-talose + NADP+ <=> GDP-4-dehydro-6-deoxy-D-mannose + NADPH + H+ (R03398, EC 1.1.1.135). Catalysed by GDP-6-deoxy-D-talose 4-dehydrogenase: Vapar_0756.

UDP-ManNAc3NAcA biosynthesis, UDP-GlcNAc => UDP-ManNAc3NAcA (module M01035, partly present):
1. UDP-N-acetyl-alpha-D-glucosamine => UDP-N-acetyl-2-amino-2-deoxy-D-glucuronate. UDP-N-acetyl-alpha-D-glucosamine + 2 NAD+ + H2O <=> UDP-N-acetyl-2-amino-2-deoxy-D-glucuronate + 2 NADH + 2 H+ (R00421, EC 1.1.1.136). Catalysed by UDP-N-acetyl-D-glucosamine/UDP-N-acetyl-D-galactosamine dehydrogenase: Vapar_1926.
2. UDP-N-acetyl-2-amino-2-deoxy-D-glucuronate => UDP-2-acetamido-2-deoxy-alpha-D-ribo-hex-3-uluronate. UDP-N-acetyl-2-amino-2-deoxy-D-glucuronate + NAD+ <=> UDP-2-acetamido-2-deoxy-alpha-D-ribo-hex-3-uluronate + NADH + H+ (R10140, EC 1.1.1.335). Catalysed by UDP-N-acetyl-2-amino-2-deoxyglucuronate dehydrogenase: Vapar_1927.
3. UDP-2-acetamido-2-deoxy-alpha-D-ribo-hex-3-uluronate => UDP-2-acetamido-3-amino-2,3-dideoxy-alpha-D-glucuronate. UDP-2-acetamido-2-deoxy-alpha-D-ribo-hex-3-uluronate + L-Glutamate <=> UDP-2-acetamido-3-amino-2,3-dideoxy-alpha-D-glucuronate + 2-Oxoglutarate (R10141, EC 2.6.1.98). Catalysed by UDP-2-acetamido-2-deoxy-ribo-hexuluronate aminotransferase: Vapar_1929.
4. UDP-2-acetamido-3-amino-2,3-dideoxy-alpha-D-glucuronate => UDP-2,3-diacetamido-2,3-dideoxy-alpha-D-glucuronate. Acetyl-CoA + UDP-2-acetamido-3-amino-2,3-dideoxy-alpha-D-glucuronate <=> CoA + UDP-2,3-diacetamido-2,3-dideoxy-alpha-D-glucuronate (R10100, EC 2.3.1.201). Catalysed by UDP-2-acetamido-3-amino-2,3-dideoxy-glucuronate N-acetyltransferase: Vapar_1928.
5. UDP-2,3-diacetamido-2,3-dideoxy-alpha-D-glucuronate => UDP-2,3-diacetamido-2,3-dideoxy-alpha-D-mannuronate. Reaction R09600. No gene is listed for this step.

GDP-DDmanHep biosynthesis, sedoheptulose-7P => GDP-DDmanHep (module M01028, partly present):
1. Sedoheptulose 7-phosphate <=> D-glycero-alpha-D-manno-Heptose 7-phosphate (R09769, EC 5.3.1.28). Catalysed by D-sedoheptulose 7-phosphate isomerase: Vapar_4817.
2. D-glycero-alpha-D-manno-Heptose 7-phosphate => D-glycero-alpha-D-manno-Heptose 1,7-bisphosphate. Reaction R09770. No gene is listed for this step.
3. D-glycero-alpha-D-manno-Heptose 1,7-bisphosphate => D-glycero-alpha-D-manno-Heptose 1-phosphate. D-glycero-alpha-D-manno-Heptose 1,7-bisphosphate + H2O <=> D-glycero-alpha-D-manno-Heptose 1-phosphate + Orthophosphate (R09771, EC 3.1.3.83). Catalysed by D-glycero-D-manno-heptose 1,7-bisphosphate phosphatase: Vapar_4742.
4. D-glycero-alpha-D-manno-Heptose 1-phosphate => GDP-D-glycero-alpha-D-manno-heptose. Reaction R09772. No gene is listed for this step.

Further reactions:
- UDP-N-acetyl-alpha-D-glucosamine => UDP-2-acetamido-4-dehydro-2,6-dideoxyglucose. UDP-N-acetyl-alpha-D-glucosamine <=> UDP-2-acetamido-4-dehydro-2,6-dideoxyglucose + H2O (R10266, EC 4.2.1.135). Catalysed by UDP-N-acetylglucosamine 4,6-dehydratase: Vapar_1939.
- Sedoheptulose 7-phosphate <=> D-glycero-beta-D-manno-Heptose 7-phosphate (R05645, EC 5.3.1.28). Catalysed by D-sedoheptulose 7-phosphate isomerase: Vapar_4817.
- D-glycero-beta-D-manno-Heptose 1,7-bisphosphate => D-glycero-beta-D-manno-Heptose 1-phosphate. D-glycero-beta-D-manno-Heptose 1,7-bisphosphate + H2O <=> D-glycero-beta-D-manno-Heptose 1-phosphate + Orthophosphate (R05647, EC 3.1.3.82). Catalysed by D-glycero-D-manno-heptose 1,7-bisphosphate phosphatase: Vapar_4742.
- CDP-4-dehydro-6-deoxy-D-glucose => CDP-4-dehydro-3,6-dideoxy-D-glucose. CDP-4-dehydro-3,6-dideoxy-D-glucose + NAD+ + H2O <=> CDP-4-dehydro-6-deoxy-D-glucose + NADH + H+ (R03391, EC 1.17.1.1). Catalysed by CDP-4-dehydro-6-deoxyglucose reductase, E3: Vapar_1293.
- CDP-4-dehydro-6-deoxy-D-glucose => CDP-4-dehydro-3,6-dideoxy-D-glucose. CDP-4-dehydro-3,6-dideoxy-D-glucose + NADP+ + H2O <=> CDP-4-dehydro-6-deoxy-D-glucose + NADPH + H+ (R03392, EC 1.17.1.1). Catalysed by CDP-4-dehydro-6-deoxyglucose reductase, E3: Vapar_1293.
- UDP-N-acetyl-D-galactosamine => UDP-N-acetyl-D-galactosaminuronic acid. UDP-N-acetyl-D-galactosamine + 2 NAD+ + H2O <=> UDP-N-acetyl-D-galactosaminuronic acid + 2 NADH + 2 H+ (R06894, EC 1.1.1.-). Catalysed by UDP-N-acetyl-D-glucosamine/UDP-N-acetyl-D-galactosamine dehydrogenase: Vapar_1926.
- GDP-4-dehydro-6-deoxy-D-mannose => GDP-L-fucose. GDP-L-fucose + NADP+ <=> GDP-4-dehydro-6-deoxy-D-mannose + NADPH + H+ (R05692, EC 1.1.1.271). Catalysed by GDP-L-fucose synthase: Vapar_3192.
- UDP-glucose <=> UDP-alpha-D-galactose (R00291, EC 5.1.3.2). Catalysed by UDP-glucose 4-epimerase: Vapar_0776.
- D-Glucose 1-phosphate => ADP-glucose. ATP + D-Glucose 1-phosphate <=> Diphosphate + ADP-glucose (R00948, EC 2.7.7.27). Catalysed by glucose-1-phosphate adenylyltransferase: Vapar_0413.
- alpha-D-Glucose 6-phosphate <=> D-Fructose 6-phosphate (R13199, EC 5.3.1.9). Catalysed by glucose-6-phosphate isomerase: Vapar_1103.
- N-Acetyl-D-glucosamine => N-Acetyl-alpha-D-glucosamine 1-phosphate. N-Acetyl-D-glucosamine + ATP <=> N-Acetyl-alpha-D-glucosamine 1-phosphate + ADP (R08968, EC 2.7.1.162, 2.7.1.-). Catalysed by N-acetylmuramate 1-kinase: Vapar_5276.
- D-Fructose => D-Fructose 6-phosphate. ATP + D-Fructose <=> ADP + D-Fructose 6-phosphate (R00760, EC 2.7.1.4). Catalysed by fructokinase: Vapar_1115.

Modules complete in this genome:
- CMP-KDO biosynthesis, ribulose-5P => CMP-KDO (M00063)
- UDP-Glc biosynthesis, Glc => UDP-Glc (M00549)
- dTDP-L-Rha biosynthesis, Glc-1P => dTDP-L-Rha (M00793)
- UDP-GlcNAc biosynthesis, prokaryotes, Fru-6P => UDP-GlcNAc (M00909)
- UDP-MurNAc biosynthesis, Fru-6P => UDP-MurNAc (M00995)
- GDP-L-Fuc biosynthesis, GDP-Man => GDP-L-Fuc (M01016)
- UDP-MurNAc biosynthesis, anhMurNAc => UDP-MurNAc (M00996)
- GDP-Man biosynthesis, Fru-6P => GDP-Man (M01000)
- GDP-6-deoxy-Tal biosynthesis, GDP-Man => GDP-6-deoxy-Tal (M01019)
